model_5_8 (marichards/methanococcus), a genome-scale metabolic model of an organism or community that the file does not name: subsystems with one or two reactions
The model file names no subsystems; reactions are grouped by the subsystem or pathway that their identifiers have in BiGG, VMH, KEGG or MetaCyc, so a group may be only a fragment of its pathway.

Benzoate degradation
1. 4-Carboxymuconolactone carboxy-lyase, EC 4.1.1.44
   H + 4-Carboxymuconolactone => 3-oxoadipate-enol-lactone + CO2  (cytosol)
   Genes: fig|267377.1.peg.807 or fig|267377.1.peg.486

Lysine degradation
1. L-Lysine 2,3-aminomutase, EC 5.4.3.2
   L-Lysine <=> L-beta-Lysine  (cytosol)
   Genes: fig|267377.1.peg.861
2. 6-Amino-2-oxohexanoate cyclation
   2-Oxo-6-aminocaproate => H + H2O + delta1-Piperideine-2-carboxylate  (cytosol)
   Genes: unknown gene

Selenocompound metabolism
1. ATP:selenide, water phosphotransferase, EC 2.7.9.3
   H2O + ATP + Selenide <=> 2 H + Phosphate + AMP + Selenophosphate  (cytosol)
   Genes: fig|267377.1.peg.1723

superpathway of chorismate metabolism
1. GTP 7,8-8,9-dihydrolase, EC 3.5.4.16
   H2O + GTP => H + Formate + 7_8-Dihydroneopterin_3'-triphosphate  (cytosol)
   Genes: fig|267377.1.peg.34
2. 1,4-dihydroxy-2-naphthoate octaprenyltransferase, EC 2.5.1.74
   H + Farnesylfarnesylgeraniol + 1-4-Dihydroxy-2-naphthoate => CO2 + PPi + 2-Demethylmenaquinol_8  (cytosol)
   Genes: unknown gene

D-Alanine metabolism
1. L-Alanine racemase, EC 5.1.1.1
   L-Alanine <=> D-Alanine  (cytosol)
   Genes: fig|267377.1.peg.1512
2. D-AlanineD-Alanine ligase (ADP-forming), EC 6.3.2.4
   ATP + 2 D-Alanine => H + Phosphate + ADP + Ala-Ala  (cytosol)
   Genes: unknown gene

Glycerolipid metabolism
1. Glycerol:NAD+ oxidoreductase, EC 1.1.1.-, 1.1.1.1, 1.1.1.21
   NAD + Glycerol <=> H + NADH + D-Glyceraldehyde  (cytosol)
   Genes: fig|267377.1.peg.802
2. ATP:glycerol 3-phosphotransferase, EC 2.7.1.30
   ATP + Glycerol => ADP + Glycerol-3-phosphate  (cytosol)
   Genes: unknown gene

Butanoate metabolism
1. Acetoacetate:CoA ligase (AMP-forming), EC 6.2.1.16
   H + CoA + ATP + Acetoacetate => PPi + AMP + Acetoacetyl-CoA  (cytosol)
   Genes: unknown gene and fig|267377.1.peg.566

Glyoxylate and dicarboxylate metabolism
1. Formate:NAD+ oxidoreductase, EC 1.17.1.9, 1.2.1.2
   Formate + NAD => CO2 + NADH  (cytosol)
   Genes: fig|267377.1.peg.1233
2. R-Tartrate hydro-lyase, EC 4.2.1.32
   Tartrate => H2O + Oxaloacetate  (cytosol)
   Genes: fig|267377.1.peg.1548 or fig|267377.1.peg.130

Pyruvate metabolism
1. ATP:pyruvate,water phosphotransferase, EC 2.7.9.2
   H2O + ATP + Pyruvate => H + Phosphate + Phosphoenolpyruvate + AMP  (cytosol)
   Genes: fig|267377.1.peg.1094
2. Acetyl-CoA:formate C-acetyltransferase, EC 2.3.1.54
   CoA + Pyruvate => Acetyl-CoA + Formate  (cytosol)
   Genes: fig|267377.1.peg.580

Carbon fixation in photosynthetic organisms
1. D-Fructose 6-phosphate:D-glyceraldehyde-3-phosphate glycolaldehyde, EC 2.2.1.1
   D-fructose-6-phosphate + Glyceraldehyde3-phosphate <=> D-Xylulose5-phosphate + D-Erythrose4-phosphate  (cytosol)
   Genes: fig|267377.1.peg.1113 or fig|267377.1.peg.1115

long-chain fatty acid activation
1. fatty-acid--CoA ligase (octadecanoate), EC 6.2.1.3
   H + CoA + ATP + Octadecanoate (n-C18:0) => PPi + AMP + Stearyl CoA n C180CoA C39H66N7O17P3S  (cytosol)
   Genes: fig|267377.1.peg.566
2. fatty-acid--CoA ligase (tetradecanoate), EC 6.2.1.3
   H + CoA + ATP + Myristic_acid => PPi + AMP + Myristoyl-CoA  (cytosol)
   Genes: fig|267377.1.peg.566

Pentose and glucuronate interconversions
1. UTP:alpha-D-glucose-1-phosphate uridylyltransferase, EC 2.7.7.9
   UTP + Glucose-1-phosphate <=> PPi + UDP-glucose  (cytosol)
   Genes: fig|267377.1.peg.1091
2. UDPglucose:NAD+ oxidoreductase, EC 1.1.1.22
   H2O + 2 NAD + UDP-glucose <=> 3 H + 2 NADH + UDPglucuronate  (cytosol)
   Genes: fig|267377.1.peg.706

superpathway of purine nucleotides de novo biosynthesis II
1. glycinamide ribonucleotide transformylase, EC 2.1.2.-
   Formate + ATP + GAR => H + Phosphate + ADP + N-Formyl-GAR  (cytosol)
   Genes: fig|267377.1.peg.123

superpathway of histidine, purine, and pyrimidine biosynthesis
1. dihydoorotic acid dehydrogenase (quinone8), EC 1.3.3.1, 1.3.5.2
   Ubiquinone-8 + S-Dihydroorotate => Ubiquinol-8 + Orotate  (cytosol)
   Genes: fig|267377.1.peg.439 and fig|267377.1.peg.919

Fructose and mannose metabolism
1. L-Fuculose-1-phosphate lactaldehyde-lyase, EC 4.1.2.17
   L-Fuculose1-phosphate <=> Glycerone-phosphate + L-Lactaldehyde  (cytosol)
   Genes: fig|267377.1.peg.1187
2. D-Mannose 6-phosphate 1,6-phosphomutase, EC 5.4.2.8
   D-mannose-6-phosphate <=> D-Mannose1-phosphate  (cytosol)
   Genes: fig|267377.1.peg.1372 or fig|267377.1.peg.1077

Fatty acid biosynthesis
1. Palmitate:CoA ligase (AMP-forming), EC 6.2.1.3
   H + CoA + ATP + Palmitate => PPi + AMP + Palmitoyl-CoA  (cytosol)
   Genes: fig|267377.1.peg.566
2. beta-ketoacyl-ACP synthase (2), EC 2.3.1.180
   CO2 + CoA + Acetoacetyl-ACP => H + Acetyl-CoA + Malonyl-acyl-carrierprotein-  (cytosol)
   Genes: fig|267377.1.peg.1211

Synthesis and degradation of ketone bodies
1. (S)-3-Hydroxy-3-methylglutaryl-CoA acetoacetyl-CoA-lyase, EC 2.3.3.10, 4.1.3.5
   Acetyl-CoA + H2O + Acetoacetyl-CoA => H + CoA + HMG-CoA  (cytosol)
   Genes: fig|267377.1.peg.1211

Galactose metabolism
1. UDPglucose 4-epimerase, EC 5.1.3.2
   UDP-glucose <=> UDP-galactose  (cytosol)
   Genes: fig|267377.1.peg.1090

Phenylalanine metabolism
1. L-Phenylalanine:2-oxoglutarate aminotransferase, EC 2.6.1.1, 2.6.1.5, 2.6.1.57
   2-Oxoglutarate + L-Phenylalanine <=> L-Glutamate + Phenylpyruvate  (cytosol)
   Genes: fig|267377.1.peg.1072 or (fig|267377.1.peg.1216 and fig|267377.1.peg.1527)

Polyketide sugar unit biosynthesis
1. dTDP-4-amino-4,6-dideoxy-D-glucose:2-oxoglutarate aminotransferase, EC 2.6.1.33
   2-Oxoglutarate + dTDP-4-amino-4_6-dideoxy-D-glucose <=> L-Glutamate + dTDP-4-oxo-6-deoxy-D-glucose  (cytosol)
   Genes: fig|267377.1.peg.351

aerobic respiration I (cytochrome c)
1. succinate dehydrogenase (irreversible), EC 1.3.5.1, 1.3.99.1
   Succinate + Ubiquinone-8 <=> Fumarate + Ubiquinol-8  (cytosol)
   Genes: (fig|267377.1.peg.1277 and fig|267377.1.peg.1067) or fig|267377.1.peg.1277

enterobacterial common antigen biosynthesis
1. UDP-N-acetylglucosamine:undecaprenylphosphate N-acetylglucosamine -1-phosphate transferase, EC 2.7.8.33
   UDP-N-acetylglucosamine + Undecaprenylphosphate <=> UMP + Undecaprenyl_diphospho_N-acetyl-glucosamine  (cytosol)
   Genes: fig|267377.1.peg.1423

rubber biosynthesis
1. Farnesyl diphosphate:Isopentenyl diphosphate farnesyl transferase, EC 2.5.1.-
   Isopentenyldiphosphate + Farnesyldiphosphate => PPi + trans_trans_cis-Geranylgeranyl_diphosphate  (cytosol)
   Genes: fig|267377.1.peg.1345

Carbon fixation pathways in prokaryotes
1. Succinate:(acceptor) oxidoreductase, EC 1.3.99.1
   Fumarate + FADH2 => Succinate + FAD  (cytosol)
   Genes: fig|267377.1.peg.1277 and unknown gene and fig|267377.1.peg.1067

(aminomethyl)phosphonate degradation
1. Pyrophosphate phosphohydrolase, EC 3.6.1.1
   H2O + PPi => 2 H + 2 Phosphate  (cytosol)
   Genes: fig|267377.1.peg.219

Nitrogen metabolism
1. carbamate hydro-lyase, EC 3.5.1.110, 4.2.1.104
   2 H + Carbamate <=> CO2 + NH3  (cytosol)
   Genes: unknown gene
2. Carbonic acid hydro-lyase, EC 4.2.1.1
   CO2 + H2O => H + H2CO3  (cytosol)
   Genes: fig|267377.1.peg.1299

aminopropanol phosphate biosynthesis II
1. L-2-amino-3-oxobutanoate decarboxylation (spontaneous)
   CO2 + Aminoacetone <=> H + L-2-Amino-acetoacetate  (cytosol)
   Genes: unknown gene

Tropane, piperidine and pyridine alkaloid biosynthesis
1. 2-Aminoadipate 6-semialdehyde, EC 1.4.1.18
   2-Aminoadipate_6-semialdehyde => H + H2O + delta1-Piperideine-6-L-carboxylate  (cytosol)
   Genes: unknown gene

Sulfur metabolism
1. hydrogen-sulfide:NADP+ oxidoreductase, EC 1.8.1.2, 1.8.2.2
   4 H + Sulfite + 3 NADPH => 3 H2O + 3 NADP + H2S  (cytosol)
   Genes: fig|267377.1.peg.78

heptadecane biosynthesis
1. acyl-[acyl-carrier-protein] synthetase  (n-C18:0), EC 6.2.1.20
   H + ATP + Octadecanoate (n-C18:0) + ACP => PPi + AMP + Octadecanoyl-ACP  (cytosol)
   Genes: unknown gene

L-lysine biosynthesis I
1. L-Aspartate-4-semialdehyde hydro-lyase (adding pyruvate and, EC 4.2.1.52
   L-Aspartate4-semialdehyde + Pyruvate => H + 2 H2O + Dihydrodipicolinate  (cytosol)
   Genes: fig|267377.1.peg.576

L-isoleucine degradation I
1. (S)-3-methyl-2-oxopentanoate:NAD+ 2-oxidoreductase, EC 1.2.1.-, 1.2.1.25
   CoA + NAD + 3MOP => CO2 + NADH + 2-Methylbutyryl-CoA  (cytosol)
   Genes: unknown gene

L-leucine degradation I
1. 4-Methyl-2-oxopentanoate:NAD+ oxidoreductase, EC 1.2.1.25
   CoA + NAD + 4MOP => CO2 + NADH + Isovaleryl-CoA  (cytosol)
   Genes: unknown gene

Lipid A-core biosynthesis (E. coli K-12)
1. heptosyltransferase I (LPS core synthesis), EC 2.4.-.-
   ADP-L-glycero-D-manno-heptose + kdo2-lipid_a => ADP + heptosyl-kdo2-lipidA  (cytosol)
   Genes: unknown gene
2. heptosyltransferase II (LPS core synthesis), EC 2.-.-.-
   ADP-L-glycero-D-manno-heptose + heptosyl-kdo2-lipidA => ADP + heptosyl-heptosyl-kdo2-lipidA  (cytosol)
   Genes: unknown gene

Taurine and hypotaurine metabolism
1. Taurine, 2-oxoglutarate:O2 oxidoreductase (sulfite-forming), EC 1.14.11.17
   2-Oxoglutarate + O2 + Taurine => CO2 + Sulfite + Succinate + Aminoacetaldehyde  (cytosol)
   Genes: unknown gene
2. ATP:acetate phosphotransferase, EC 2.7.2.1, 2.7.2.15
   ADP + Acetylphosphate => H + Acetate + ATP  (cytosol)
   Genes: unknown gene

Glycerophospholipid metabolism
1. sn-Glycerol-3-phosphate:NAD+ 2-oxidoreductase, EC 1.1.1.8, 1.1.1.94
   H + NADH + Glycerone-phosphate => NAD + Glycerol-3-phosphate  (cytosol)
   Genes: unknown gene

superpathway of (Kdo)2-lipid A biosynthesis
1. D-Arabinose-5-phosphate ketol-isomerase, EC 5.3.1.13
   D-Ribulose5-phosphate => D-Arabinose5-phosphate  (cytosol)
   Genes: fig|267377.1.peg.1016

beta-Alanine metabolism
1. L-Aspartate 1-carboxy-lyase, EC 4.1.1.11, 4.1.1.15
   H + L-Aspartate => CO2 + beta-Alanine  (cytosol)
   Genes: unknown gene
2. (R)-Pantoate:beta-alanine ligase (AMP-forming), EC 6.3.2.1
   ATP + Pantoate + beta-Alanine => PPi + AMP + PAN  (cytosol)
   Genes: fig|267377.1.peg.87

ophiobolin F biosynthesis
1. GGTT, EC 2.5.1.81
   Isopentenyldiphosphate + Geranylgeranyl_diphosphate => PPi + pendp  (cytosol)
   Genes: fig|267377.1.peg.45

Fatty Acid Degradation
1. Acetyl-CoA:acetyl-CoA C-acetyltransferase, EC 2.3.1.9
   2 Acetyl-CoA => CoA + Acetoacetyl-CoA  (cytosol)
   Genes: fig|267377.1.peg.1212

Exchange
1. GramNegativeBiomass auto biomass
   0.246697 L-Arginine + 0.00309647 CoA + 0.127801 L-Methionine + 35.5403 H2O + 0.427934 L-Alanine + 0.211073 L-Threonine + 0.00309647 NADP + 0.00309647 Mg + 0.00309647 Menaquinone_8 + 0.00309647 NAD + 0.00309647 Riboflavin + 40.1102 ATP + 0.200831 L-Aspartate + 0.50987 Glycine + 0.285438 L-Lysine + 0.179456 L-Serine + 0.00309647 Siroheme + 0.00309647 Fe2 + 0.0841036 CTP + 0.135407 GTP + 0.00309647 Putrescine + 0.00309647 Spermidine + 0.219088 L-Glutamate + 0.219088 L-Glutamine + 0.0214393 dATP + 0.0761465 L-Cysteine + 0.0214393 TTP + 0.375389 L-Leucine + 0.00309647 K + 0.00309647 S-Adenosyl-L-methionine + Protein_biosynthesis + 0.0908319 UTP + 0.120677 L-Tyrosine + DNA_replication + 0.00309647 Co2 + 0.200831 L-Asparagine + 0.00309647 FAD + 0.00309647 Ubiquinone-8 + 0.0250106 Bactoprenyl_diphosphate + 0.0472019 L-Tryptophan + 0.0106076 dCTP + 0.00309647 Pyridoxal_phosphate + 0.184355 L-Proline + 0.00309647 TPP + RNA_transcription + 0.241799 L-Isoleucine + 0.154519 L-Phenylalanine + 0.0106076 dGTP + 0.0792636 L-Histidine + 0.00309647 Cl- + 0.352233 L-Valine + 0.00309647 Sulfate + 0.00309647 2-Demethylmenaquinone_8 + 0.00309647 fe3 + 0.00309647 Mn2 + 0.0250106 Peptidoglycan_polymer_n_subunits + 0.010648 Isoheptadecanoylcardiolipin_B._subtilis + 0.010648 Stearoylcardiolipin_B._subtilis + 0.00309647 Cu2 + 0.010648 Diisoheptadecanoylphosphatidylethanolamine + 0.010648 Diisoheptadecanoylphosphatidylglycerol + 0.00309647 GSH + 0.010648 Dianteisoheptadecanoylphosphatidylethanolamine + 0.00309647 Ca2 + 0.010648 Dianteisoheptadecanoylphosphatidylglycerol + 0.00309647 5-Methyltetrahydrofolate + 0.00309647 Tetrahydrofolate + 0.0250106 core_oligosaccharide_lipid_A + 0.010648 Phosphatidylglycerol_dioctadecanoyl + 0.00309647 Calomide + 0.010648 Anteisoheptadecanoylcardiolipin_B._subtilis + 0.00309647 ACP + 0.010648 phosphatidylethanolamine_dioctadecanoyl + 0.00309647 10-Formyltetrahydrofolate + 0.00309647 Heme + 0.00309647 Zn2 => 40 H + 39.9969 Phosphate + 40 ADP + 0.484612 PPi + 0.00309647 Dimethylbenzimidazole + 0.00309647 apo-ACP + Biomass + 0.0250106 Peptidoglycan_polymer_n-1_subunits + 0.00309647 Cobinamide  (cytosol)